One subsystem of B_fragilis_NCTC9343 (cumbof/muODE), a genome-scale metabolic model of an organism or community that the file does not name: 77 reactions and 15 genes.

reaction | equation | compartment | EC | gene rule | PMID
ATP:D-glucose 6-phosphotransferase | ATP + D-Glucose -> H+ + ADP + D-glucose-6-phosphate | cytosol | 2.7.1.1, 2.7.1.2 | NC_003228_3_484 | -
D-glucose-6-phosphate aldose-ketose-isomerase | D-glucose-6-phosphate <-> D-fructose-6-phosphate | cytosol | 5.3.1.9 | NC_003228_3_3541 or NC_003228_3_78 | -
ATP:D-fructose-6-phosphate 1-phosphotransferase | ATP + D-fructose-6-phosphate -> H+ + ADP + D-fructose-1,6-bisphosphate | cytosol | 2.7.1.11 | NC_003228_3_165 or NC_003228_3_3477 | -
D-fructose-1,6-bisphosphate D-glyceraldehyde-3-phosphate-lyase (glycerone-phosphate-forming) | D-fructose-1,6-bisphosphate <-> Glycerone-phosphate + Glyceraldehyde3-phosphate | cytosol | 4.1.2.13 | NC_003228_3_3021 or NC_003228_3_3068 | -
D-glyceraldehyde-3-phosphate aldose-ketose-isomerase | Glyceraldehyde3-phosphate <-> Glycerone-phosphate | cytosol | 5.3.1.1 | NC_003228_3_3666 | -
Sedoheptulose 1,7-bisphosphate D-glyceraldehyde-3-phosphate-lyase | Sedoheptulose 1,7-bisphosphate <-> Glycerone-phosphate + D-Erythrose4-phosphate | cytosol | 4.1.2.13 | NC_003228_3_3021 or NC_003228_3_3068 | -
D-Fructose 1-phosphate D-glyceraldehyde-3-phosphate-lyase | D-fructose-1-phosphate <-> Glycerone-phosphate + D-Glyceraldehyde | cytosol | 4.1.2.13 | NC_003228_3_3021 or NC_003228_3_3068 | -
beta-D-fructose-1,6-bisphosphate D-glyceraldehyde-3-phosphate-lyase (glycerone-phosphate-forming) | 1,6-di-O-phosphonato-beta-D-fructofuranose <-> Glycerone-phosphate + Glyceraldehyde3-phosphate | cytosol | 4.1.2.13 | NC_003228_3_3021 or NC_003228_3_3068 | -
D-Glyceraldehyde-3-phosphate:NAD+ oxidoreductase(phosphorylating) | Phosphate + NAD + Glyceraldehyde3-phosphate <-> H+ + NADH + 1,3-Bisphospho-D-glycerate | cytosol | 1.2.1.12 | NC_003228_3_845 | -
ATP:3-phospho-D-glycerate 1-phosphotransferase | ATP + 3-Phosphoglycerate <-> ADP + 1,3-Bisphospho-D-glycerate | cytosol | 2.7.2.3 | NC_003228_3_3038 | -
3-phospho-D-glycerate 1,2-phosphomutase | H+ + 1,3-Bisphospho-D-glycerate -> DPG | cytosol | 5.4.2.11 | NC_003228_3_3022 | -
2,3-bisphospho-D-glycerate 2-phosphohydrolase | H2O + DPG -> 2 H+ + Phosphate + 3-Phosphoglycerate | cytosol | 5.4.2.11 | NC_003228_3_3022 | -
2-Phospho-D-glycerate 2,3-phosphomutase | 2-Phospho-D-glycerate <-> 3-Phosphoglycerate | cytosol | 5.4.2.12 | NC_003228_3_230 or NC_003228_3_3022 or NC_003228_3_532 | -
CTP:D-fructose-6-phosphate 1-phosphotransferase | CTP + D-fructose-6-phosphate -> H+ + CDP + D-fructose-1,6-bisphosphate | cytosol | 2.7.1.11 | NC_003228_3_165 or NC_003228_3_3477 | -
CTP:pyruvate 2-O-phosphotransferase | H+ + Phosphoenolpyruvate + CDP -> Pyruvate + CTP | cytosol | 2.7.1.40 | NC_003228_3_4206 | -
CTP:Sedoheptulose 7-phosphate 1-phosphotransferase | CTP + Sedoheptulose7-phosphate -> H+ + CDP + Sedoheptulose 1,7-bisphosphate | cytosol | 2.7.1.11 | NC_003228_3_165 or NC_003228_3_3477 | -
CTP:D-Tagatose 6-phosphate 1-phosphotransferase | CTP + D-Tagatose 6-phosphate -> H+ + CDP + D-Tagatose 1,6-biphosphate | cytosol | 2.7.1.11 | NC_003228_3_165 or NC_003228_3_3477 | -
CTP:D-fructose-6-phosphate 1-phosphotransferase | CTP + 6-O-phosphonato-beta-D-fructofuranose -> H+ + CDP + 1,6-di-O-phosphonato-beta-D-fructofuranose | cytosol | 2.7.1.11 | NC_003228_3_165 or NC_003228_3_3477 | -
UTP:D-fructose-6-phosphate 1-phosphotransferase | UTP + D-fructose-6-phosphate -> H+ + UDP + D-fructose-1,6-bisphosphate | cytosol | 2.7.1.11 | NC_003228_3_165 or NC_003228_3_3477 | -
ITP:D-fructose-6-phosphate 1-phosphotransferase | ITP + D-fructose-6-phosphate -> H+ + IDP + D-fructose-1,6-bisphosphate | cytosol | 2.7.1.11 | NC_003228_3_165 or NC_003228_3_3477 | -
ITP:pyruvate 2-O-phosphotransferase | H+ + Phosphoenolpyruvate + IDP -> Pyruvate + ITP | cytosol | 2.7.1.40 | NC_003228_3_4206 | -
ITP:D-glucose 6-phosphotransferase | D-Glucose + ITP -> H+ + D-glucose-6-phosphate + IDP | cytosol | 2.7.1.1, 2.7.1.2 | NC_003228_3_484 | -
alpha-D-Glucose 6-phosphate ketol-isomerase | D-glucose-6-phosphate <-> beta-D-Glucose 6-phosphate | cytosol | 5.3.1.9 | NC_003228_3_3541 or NC_003228_3_78 | -
beta-D-Glucose 6-phosphate ketol-isomerase | beta-D-Glucose 6-phosphate <-> D-fructose-6-phosphate | cytosol | 5.3.1.9 | NC_003228_3_3541 or NC_003228_3_78 | -
ITP:D-fructose 6-phosphotransferase | D-Fructose + ITP -> H+ + IDP + D-fructose-6-phosphate | cytosol | 2.7.1.1, 2.7.1.2 | NC_003228_3_484 | -
ITP:D-mannose 6-phosphotransferase | ITP + D-Mannose -> H+ + IDP + D-mannose-6-phosphate | cytosol | 2.7.1.1, 2.7.1.2 | NC_003228_3_484 | -
ITP:Sedoheptulose 7-phosphate 1-phosphotransferase | ITP + Sedoheptulose7-phosphate -> H+ + IDP + Sedoheptulose 1,7-bisphosphate | cytosol | 2.7.1.11 | NC_003228_3_165 or NC_003228_3_3477 | -
ITP:D-glucosamine 6-phosphotransferase | ITP + GLUM -> H+ + IDP + D-Glucosamine phosphate | cytosol | 2.7.1.1, 2.7.1.2 | NC_003228_3_484 | -
ITP:D-hexose 6-phosphotransferase | ITP + D-Hexose -> IDP + D-Hexose 6-phosphate | cytosol | 2.7.1.1, 2.7.1.2 | NC_003228_3_484 | -
ITP:D-hexose 6-phosphotransferase | ITP + Sorbitol -> H+ + IDP + Sorbitol 6-phosphate | cytosol | 2.7.1.1, 2.7.1.2 | NC_003228_3_484 | -
ITP:D-Tagatose 6-phosphate 1-phosphotransferase | ITP + D-Tagatose 6-phosphate -> H+ + IDP + D-Tagatose 1,6-biphosphate | cytosol | 2.7.1.11 | NC_003228_3_165 or NC_003228_3_3477 | -
ITP:D-glucose 6-phosphotransferase | ITP + ALPHA-D-GLUCOSE -> H+ + IDP + 6-O-phosphonato-alpha-D-glucopyranose | cytosol | 2.7.1.1, 2.7.1.2 | NC_003228_3_484 | -
alpha-D-Glucose 6-phosphate ketol-isomerase | 6-O-phosphonato-alpha-D-glucopyranose <-> 6-O-phosphonato-beta-D-fructofuranose | cytosol | 5.3.1.9 | NC_003228_3_3541 or NC_003228_3_78 | -
UTP:D-fructose-6-phosphate 1-phosphotransferase | UTP + 6-O-phosphonato-beta-D-fructofuranose -> H+ + UDP + 1,6-di-O-phosphonato-beta-D-fructofuranose | cytosol | 2.7.1.11 | NC_003228_3_165 or NC_003228_3_3477 | -
ITP:D-fructose-6-phosphate 1-phosphotransferase | ITP + 6-O-phosphonato-beta-D-fructofuranose -> H+ + IDP + 1,6-di-O-phosphonato-beta-D-fructofuranose | cytosol | 2.7.1.11 | NC_003228_3_165 or NC_003228_3_3477 | -
ATP:D-fructose-6-phosphate 1-phosphotransferase | ATP + 6-O-phosphonato-beta-D-fructofuranose -> H+ + ADP + 1,6-di-O-phosphonato-beta-D-fructofuranose | cytosol | 2.7.1.11 | NC_003228_3_165 or NC_003228_3_3477 | -
ITP:D-glucose 6-phosphotransferase | beta-D-Glucose + ITP -> H+ + IDP + beta-D-Glucose 6-phosphate | cytosol | 2.7.1.1, 2.7.1.2 | NC_003228_3_484 | -
ITP:D-fructose 6-phosphotransferase | D-Fructose + ITP -> H+ + IDP + 6-O-phosphonato-beta-D-fructofuranose | cytosol | 2.7.1.1, 2.7.1.2 | NC_003228_3_484 | -
ITP:D-mannose 6-phosphotransferase | ITP + ALPHA-D-MANNOSE -> H+ + IDP + D-mannose-6-phosphate | cytosol | 2.7.1.1, 2.7.1.2 | NC_003228_3_484 | -
ITP:D-mannose 6-phosphotransferase | ITP + beta-D-Mannose -> H+ + IDP + D-mannose-6-phosphate | cytosol | 2.7.1.1, 2.7.1.2 | NC_003228_3_484 | -
ITP:D-glucosamine 6-phosphotransferase | ITP + beta-D-Glucosamine -> H+ + IDP + D-Glucosamine phosphate | cytosol | 2.7.1.1, 2.7.1.2 | NC_003228_3_484 | -
2-phospho-D-glycerate hydro-lyase (phosphoenolpyruvate-forming) | 2-Phospho-D-glycerate <-> H2O + Phosphoenolpyruvate | cytosol | 4.2.1.11 | NC_003228_3_1085 | -
ATP:pyruvate 2-O-phosphotransferase | H+ + ADP + Phosphoenolpyruvate -> Pyruvate + ATP | cytosol | 2.7.1.40 | NC_003228_3_4206 | -
GTP:pyruvate 2-O-phosphotransferase | H+ + Phosphoenolpyruvate + GDP -> Pyruvate + GTP | cytosol | 2.7.1.40 | NC_003228_3_4206 | -
UTP:pyruvate 2-O-phosphotransferase | H+ + UDP + Phosphoenolpyruvate -> Pyruvate + UTP | cytosol | 2.7.1.40 | NC_003228_3_4206 | -
UTP:Sedoheptulose 7-phosphate 1-phosphotransferase | UTP + Sedoheptulose7-phosphate -> H+ + UDP + Sedoheptulose 1,7-bisphosphate | cytosol | 2.7.1.11 | NC_003228_3_165 or NC_003228_3_3477 | -
UTP:D-Tagatose 6-phosphate 1-phosphotransferase | UTP + D-Tagatose 6-phosphate -> H+ + UDP + D-Tagatose 1,6-biphosphate | cytosol | 2.7.1.11 | NC_003228_3_165 or NC_003228_3_3477 | -
dATP:pyruvate 2-O-phosphotransferase | H+ + Phosphoenolpyruvate + dADP -> Pyruvate + dATP | cytosol | 2.7.1.40 | NC_003228_3_4206 | -
dATP:D-glucose 6-phosphotransferase | D-Glucose + dATP -> H+ + D-glucose-6-phosphate + dADP | cytosol | 2.7.1.1, 2.7.1.2 | NC_003228_3_484 | -
dATP:D-fructose 6-phosphotransferase | D-Fructose + dATP -> H+ + D-fructose-6-phosphate + dADP | cytosol | 2.7.1.1, 2.7.1.2 | NC_003228_3_484 | -
dATP:D-mannose 6-phosphotransferase | dATP + D-Mannose -> H+ + D-mannose-6-phosphate + dADP | cytosol | 2.7.1.1, 2.7.1.2 | NC_003228_3_484 | -
dATP:D-glucosamine 6-phosphotransferase | dATP + GLUM -> H+ + D-Glucosamine phosphate + dADP | cytosol | 2.7.1.1, 2.7.1.2 | NC_003228_3_484 | -
dATP:D-hexose 6-phosphotransferase | dATP + D-Hexose -> dADP + D-Hexose 6-phosphate | cytosol | 2.7.1.1, 2.7.1.2 | NC_003228_3_484 | -
dATP:D-hexose 6-phosphotransferase | dATP + Sorbitol -> H+ + dADP + Sorbitol 6-phosphate | cytosol | 2.7.1.1, 2.7.1.2 | NC_003228_3_484 | -
dATP:D-glucose 6-phosphotransferase | dATP + ALPHA-D-GLUCOSE -> H+ + dADP + 6-O-phosphonato-alpha-D-glucopyranose | cytosol | 2.7.1.1, 2.7.1.2 | NC_003228_3_484 | -
dATP:D-glucose 6-phosphotransferase | beta-D-Glucose + dATP -> H+ + dADP + beta-D-Glucose 6-phosphate | cytosol | 2.7.1.1, 2.7.1.2 | NC_003228_3_484 | -
dATP:D-fructose 6-phosphotransferase | D-Fructose + dATP -> H+ + dADP + 6-O-phosphonato-beta-D-fructofuranose | cytosol | 2.7.1.1, 2.7.1.2 | NC_003228_3_484 | -
dATP:D-mannose 6-phosphotransferase | dATP + ALPHA-D-MANNOSE -> H+ + D-mannose-6-phosphate + dADP | cytosol | 2.7.1.1, 2.7.1.2 | NC_003228_3_484 | -
dATP:D-mannose 6-phosphotransferase | dATP + beta-D-Mannose -> H+ + D-mannose-6-phosphate + dADP | cytosol | 2.7.1.1, 2.7.1.2 | NC_003228_3_484 | -
dATP:D-glucosamine 6-phosphotransferase | dATP + beta-D-Glucosamine -> H+ + D-Glucosamine phosphate + dADP | cytosol | 2.7.1.1, 2.7.1.2 | NC_003228_3_484 | -
dGTP:pyruvate 2-O-phosphotransferase | H+ + Phosphoenolpyruvate + dGDP -> Pyruvate + dGTP | cytosol | 2.7.1.40 | NC_003228_3_4206 | -
NTP:pyruvate O2-phosphotransferase | H+ + Phosphoenolpyruvate + NDP -> Pyruvate + NTP | cytosol | 2.7.1.40 | NC_003228_3_4206 | -
ATP:D-fructose 6-phosphotransferase | ATP + D-Fructose -> H+ + ADP + D-fructose-6-phosphate | cytosol | 2.7.1.1, 2.7.1.2 | NC_003228_3_484 | -
ATP:D-mannose 6-phosphotransferase | ATP + D-Mannose -> H+ + ADP + D-mannose-6-phosphate | cytosol | 2.7.1.1, 2.7.1.2 | NC_003228_3_484 | -
ATP:beta-D-glucose 6-phosphotransferase | beta-D-Glucose + ATP -> H+ + ADP + beta-D-Glucose 6-phosphate | cytosol | 2.7.1.1, 2.7.1.2 | NC_003228_3_484 | -
ATP:Sedoheptulose 7-phosphate 1-phosphotransferase | ATP + Sedoheptulose7-phosphate -> H+ + ADP + Sedoheptulose 1,7-bisphosphate | cytosol | 2.7.1.11 | NC_003228_3_165 or NC_003228_3_3477 | -
ATP:D-glucosamine 6-phosphotransferase | ATP + GLUM -> H+ + ADP + D-Glucosamine phosphate | cytosol | 2.7.1.1, 2.7.1.2 | NC_003228_3_484 | -
ATP:D-hexose 6-phosphotransferase | ATP + D-Hexose -> ADP + D-Hexose 6-phosphate | cytosol | 2.7.1.1, 2.7.1.2 | NC_003228_3_484 | -
ATP:D-hexose 6-phosphotransferase | ATP + Sorbitol -> H+ + ADP + Sorbitol 6-phosphate | cytosol | 2.7.1.1, 2.7.1.2 | NC_003228_3_484 | -
ATP:D-tagatose-6-phosphate 1-phosphotransferase | ATP + D-Tagatose 6-phosphate -> H+ + ADP + D-Tagatose 1,6-biphosphate | cytosol | 2.7.1.11 | NC_003228_3_165 or NC_003228_3_3477 | -
3-Phospho-D-erythronate hydro-lyase | 3-Phospho-D-erythronate <-> H2O + Phosphoenol-4-deoxy-3-tetrulosonate | cytosol | 4.2.1.11 | NC_003228_3_1085 | -
ATP:D-fructose 6-phosphotransferase | ATP + D-Fructose -> H+ + ADP + 6-O-phosphonato-beta-D-fructofuranose | cytosol | 2.7.1.1, 2.7.1.2 | NC_003228_3_484 | -
ATP:D-mannose 6-phosphotransferase | ATP + ALPHA-D-MANNOSE -> H+ + ADP + D-mannose-6-phosphate | cytosol | 2.7.1.1, 2.7.1.2 | NC_003228_3_484 | -
ATP:D-mannose 6-phosphotransferase | ATP + beta-D-Mannose -> H+ + ADP + D-mannose-6-phosphate | cytosol | 2.7.1.1, 2.7.1.2 | NC_003228_3_484 | -
ATP:alpha-D-glucose 6-phosphotransferase | ATP + ALPHA-D-GLUCOSE -> H+ + ADP + 6-O-phosphonato-alpha-D-glucopyranose | cytosol | 2.7.1.1, 2.7.1.2 | NC_003228_3_484 | -
ATP:D-glucosamine 6-phosphotransferase | ATP + beta-D-Glucosamine -> H+ + ADP + D-Glucosamine phosphate | cytosol | 2.7.1.1, 2.7.1.2 | NC_003228_3_484 | -
ATP:D-fructose 6-phosphotransferase | ATP + FRUCTOSE -> H+ + ADP + 6-O-phosphonato-beta-D-fructofuranose | cytosol | 2.7.1.1, 2.7.1.2 | NC_003228_3_484 | -

Subsystem: glycolysis III (from glucose)